PLPSAL-PWY, PWY0-845 in Pseudomonas putida KT2440
Subsystem of Generated from BioCyc Pathway/Genome Database (SystemsBioinformatics/pub-data), a genome-scale metabolic model of Pseudomonas putida KT2440. It holds 4 reactions and 2 genes.
The model file names no subsystems; reactions are grouped by the subsystem or pathway that their identifiers have in BiGG, VMH, KEGG or MetaCyc, so a group may be only a fragment of its pathway.

1. ATP:pyridoxal 5'-phosphotransferase, EC 2.7.1.35
   pyridoxamine + ATP => pyridoxamine 5'-phosphate + ADP + H+  (CCO-CYTOSOL)
   Genes: PP_5357
   Note: BIOCYC: PYRAMKIN-RXN

2. Pyridoxamine-5'-phosphate:oxygen oxidoreductase (deaminating), EC 1.4.3.5
   pyridoxamine 5'-phosphate + oxygen + H2O => pyridoxal 5'-phosphate + hydrogen peroxide + ammonium  (CCO-CYTOSOL)
   Genes: PP_1129
   Note: BIOCYC: PMPOXI-RXN

3. ATP:pyridoxal 5'-phosphotransferase, EC 2.7.1.35
   pyridoxal + ATP => pyridoxal 5'-phosphate + ADP + H+  (CCO-CYTOSOL)
   Genes: PP_5357
   Note: BIOCYC: PYRIDOXKIN-RXN

4. ATP:pyridoxal 5'-phosphotransferase, EC 2.7.1.35
   pyridoxine + ATP => pyridoxine 5'-phosphate + ADP + H+  (CCO-CYTOSOL)
   Genes: PP_5357
   Note: BIOCYC: PNKIN-RXN

Genes: PP_5357, PP_1129